# Cardiolipin Biosynthesis CL(a-13:0/i-14:0/i-17:0/i-13:0) (SMP0046103, PW047009)

Organism: Homo sapiens
Category: Disease

## Summary
Cardiolipin (CL) is an important component of the inner mitochondrial membrane where it constitutes about 20% of the total lipid composition. It is essential for the optimal function of numerous enzymes that are involved in mitochondrial energy metabolism. (Wikipedia) Cardiolipin biosynthesis occurs mainly in the mitochondria, but there also exists an alternative synthesis route for CDP-diacylglycerol that takes place in the endoplasmic reticulum. This second route may supplement this pathway. All membrane-localized enzymes are coloured dark green in the image. First, dihydroxyacetone phosphate (or glycerone phosphate) from glycolysis is used by the cytosolic enzyme glycerol-3-phosphate dehydrogenase [NAD(+)] to synthesize sn-glycerol 3-phosphate. Second, the mitochondrial outer membrane enzyme glycerol-3-phosphate acyltransferase esterifies an acyl-group to the sn-1 position of sn-glycerol 3-phosphate to form 1-acyl-sn-glycerol 3-phosphate (lysophosphatidic acid or LPA). Third, the enzyme 1-acyl-sn-glycerol-3-phosphate acyltransferase converts LPA into phosphatidic acid (PA or 1,2-diacyl-sn-glycerol 3-phosphate) by esterifying an acyl-group to the sn-2 position of the glycerol backbone. PA is then transferred to the inner mitochondrial membrane to continue cardiolipin synthesis. Fourth, magnesium-dependent phosphatidate cytidylyltransferase catalyzes the conversion of PA into CDP-diacylglycerol. Fifth, CDP-diacylglycerol--glycerol-3-phosphate 3-phosphatidyltransferase synthesizes phosphatidylglycerophosphate (PGP). Sixth, phosphatidylglycerophosphatase and protein-tyrosine phosphatase dephosphorylates PGP to form phosphatidylglycerol (PG). Last, cardiolipin synthase catalyzes the synthesis of cardiolipin by transferring a phosphatidyl group from a second CDP-diacylglycerol to PG. It requires a divalent metal cation cofactor. Newly synthesized cardiolipins undergo remodeling, a process carried out by the enzyme tafazzin. A mutated tafazzin gene disrupts this post-synthetic remodeling and causes Barth syndrome (BTHS), an X-linked human disease (PMID: 16973164). BTHS patients seem to lack acyl specificity and consequently, many potential cardiolipin species can exist (PMID: 16226238).

## Reactions and transport
1. NADH + Dihydroxyacetone phosphate + Hydrogen Ion => NAD + Glycerol 3-phosphate; catalyst: Glycerol-3-phosphate dehydrogenase [NAD(+)], cytoplasmic (GPD1)
2. Anteisotridecanoyl-CoA + Glycerol 3-phosphate => Coenzyme A + LPA(a-13:0/0:0); catalyst: Glycerol-3-phosphate acyltransferase 1, mitochondrial (GPAM)
3. LPA(a-13:0/0:0) + Isotetradecanoyl-CoA => Coenzyme A + PA(a-13:0/i-14:0); catalyst: 1-acyl-sn-glycerol-3-phosphate acyltransferase epsilon (AGPAT5)
4. Cytidine triphosphate + PA(a-13:0/i-14:0) => CDP-DG(a-13:0/i-14:0) + Pyrophosphate; catalyst: Phosphatidate cytidylyltransferase 2 (CDS2); EC 2.7.7.41
5. CDP-DG(a-13:0/i-14:0) + Glycerol 3-phosphate => Cytidine monophosphate + PGP(a-13:0/i-14:0); catalyst: CDP-diacylglycerol--glycerol-3-phosphate 3-phosphatidyltransferase, mitochondrial (PGS1); EC 2.7.8.5
6. Water + PGP(a-13:0/i-14:0) => PG(a-13:0/i-14:0) + Phosphate; catalyst: Phosphatidylglycerophosphatase and protein-tyrosine phosphatase 1 (PTPMT1)
7. PG(a-13:0/i-14:0) + CDP-DG(i-17:0/i-13:0) => Cytidine monophosphate + CL(a-13:0/i-14:0/i-17:0/i-13:0); catalyst: Cardiolipin synthase (CRLS1)

## Linked pathways
Glycolysis via Dihydroxyacetone phosphate

## Proteins
Phosphatidate cytidylyltransferase 2 (CDS2, O95674); Cardiolipin synthase (CRLS1, Q9UJA2); CDP-diacylglycerol--glycerol-3-phosphate 3-phosphatidyltransferase, mitochondrial (PGS1, Q32NB8); Glycerol-3-phosphate acyltransferase 1, mitochondrial (GPAM, Q9HCL2); Glycerol-3-phosphate dehydrogenase [NAD(+)], cytoplasmic (GPD1, P21695); Phosphatidylglycerophosphatase and protein-tyrosine phosphatase 1 (PTPMT1, Q8WUK0); 1-acyl-sn-glycerol-3-phosphate acyltransferase epsilon (AGPAT5, Q9NUQ2)

## Metabolites
Anteisotridecanoyl-CoA; CDP-DG(a-13:0/i-14:0); CDP-DG(i-17:0/i-13:0); CL(a-13:0/i-14:0/i-17:0/i-13:0); Coenzyme A; Cytidine monophosphate; Cytidine triphosphate; Dihydroxyacetone phosphate; Glycerol 3-phosphate; Hydrogen Ion; Isotetradecanoyl-CoA; LPA(a-13:0/0:0); NAD; NADH; PA(a-13:0/i-14:0); PG(a-13:0/i-14:0); PGP(a-13:0/i-14:0); Phosphate; Pyrophosphate; Water

## References
PMID 16678169, PMID 21173190, PMID 22409430, PMID 18238778, PMID 16460752, PMID 24549054, PMID 7772607, PMID 14702039, PMID 17974005